Transport, Outer Membrane in Corynebacterium accolens ATCC 49725
Subsystem of EMBL GEMs Corynebacterium accolens ATCC 49725, a genome-scale metabolic model of Corynebacterium accolens ATCC 49725. It holds 8 reactions.
The model file names no subsystems; reactions are grouped by the subsystem or pathway that their identifiers have in BiGG, VMH, KEGG or MetaCyc, so a group may be only a fragment of its pathway.

- 3-Methylbutanoic acid [extracellular space] <=> 3-Methylbutanoic acid [periplasm]. 3-methylbutanoic acid transport via diffusion (extracellular to periplasm), no gene assigned.
- 3-Oxoadipate [extracellular space] <=> 3-Oxoadipate [periplasm]. 3OXOADPt LPAREN ex RPAREN, no gene assigned.
- Arsenate [extracellular space] <=> Arsenate [periplasm]. Arsenate transporter (extracellular to periplasm), no gene assigned.
- Fe-enterobactin [extracellular space] + H+ [periplasm] => H+ [cytosol] + Fe-enterobactin [periplasm]. Fe-enterobactin transport via ton system (extracellular), no gene assigned.
- Octadecenoate (n-C18:1) [extracellular space] => Octadecenoate (n-C18:1) [periplasm]. Octadecenoate (n-C18:1) transport via facilitated irreversible diffusion (extracellular to periplasm), no gene assigned.
- Protoheme [periplasm] => Protoheme [extracellular space]. Protoheme transport irreversible out via diffusion (periplasm to extracellular), no gene assigned.
- H+ [periplasm] + Salmochelin-S4-Fe-III [extracellular space] => H+ [cytosol] + Salmochelin-S4-Fe-III [periplasm]. Salmochelin S4 Fe III transport via ton system extracellular, no gene assigned.
- Uridine [extracellular space] <=> Uridine [periplasm]. Uridine transport via diffusion (extracellular to periplasm), no gene assigned.